RNA polymerase - Salmonella enterica subsp. enterica serovar Typhi Ty21a
KEGG pathway sent03020
Organism: Salmonella enterica subsp. enterica serovar Typhi Ty21a (Prokaryotes > Bacteria > Enterobacteria > Salmonella)
Derived from the reference map by orthology, which does not show that the pathway is active here.
Class: Genetic Information Processing > Transcription

## Genes
* rpoB (TY21A_17575): DNA-directed RNA polymerase subunit beta [K03043; EC 2.7.7.6]
* TY21A_17570: DNA-directed RNA polymerase subunit beta' [K03046; EC 2.7.7.6]
* TY21A_20810: DNA-directed RNA polymerase subunit alpha [K03040; EC 2.7.7.6]
* rpoZ (TY21A_19190): DNA-directed RNA polymerase subunit omega [K03060; EC 2.7.7.6]
